Path2Models BMID000000142673: Benzoxazinoid biosynthesis
Organism: Listeria monocytogenes Finland 1998
1 reaction and 1 gene.
The model assigns no subsystems; reactions are grouped by the KEGG pathway of their KEGG reaction, so a group may be only a fragment of its pathway. Arrows are two-way because the pipeline did not curate directions.

1. (1S,2R)-1-C-(indol-3-yl)glycerol 3-phosphate D-glyceraldehyde-3-phosphate-lyase, EC 4.1.2.8, 4.2.1.20
   indole + D-glyceraldehyde 3-phosphate ⇌ (1S,2R)-1-C-(indol-3-yl)glycerol 3-phosphate(2-)  (intracellular)
   Genes: LMLG_1148
   KEGG R02340